# Fatty acid metabolism - Serratia marcescens subsp. marcescens Db11
KEGG pathway smac01212
Organism: Serratia marcescens subsp. marcescens Db11 (Prokaryotes > Bacteria > Enterobacteria > Serratia)
The steps and any description are KEGG's general ones. This genome's genes are matched to them by orthology.
Class: Pathway map

## Fatty acid biosynthesis, elongation (module M00083, complete in this genome)
(1) Acetyl-[acyl-carrier protein] + Malonyl-[acyl-carrier protein] => Acetoacetyl-[acp]. Acetyl-[acyl-carrier protein] + Malonyl-[acyl-carrier protein] <=> Acetoacetyl-[acp] + CO2 + Acyl-carrier protein (R04355, EC 2.3.1.179, 2.3.1.41). Catalysed by 3-oxoacyl-[acyl-carrier-protein] synthase I: fabB (SMDB11_2761), SMDB11_3640; 3-oxoacyl-[acyl-carrier-protein] synthase II: SMDB11_1032, fabF (SMDB11_1166), SMDB11_3637.
(2) Acetoacetyl-[acp] => (3R)-3-Hydroxybutanoyl-[acyl-carrier protein]. (3R)-3-Hydroxybutanoyl-[acyl-carrier protein] + NADP+ <=> Acetoacetyl-[acp] + NADPH + H+ (R04533, EC 1.1.1.100). Catalysed by 3-oxoacyl-[acyl-carrier protein] reductase: fabG (SMDB11_1164), SMDB11_2286, SMDB11_2430, SMDB11_2431, SMDB11_3118, SMDB11_3638, SMDB11_3690, SMDB11_4232, SMDB11_4699.
(3) (3R)-3-Hydroxybutanoyl-[acyl-carrier protein] => But-2-enoyl-[acyl-carrier protein]. (3R)-3-Hydroxybutanoyl-[acyl-carrier protein] <=> But-2-enoyl-[acyl-carrier protein] + H2O (R04428, EC 4.2.1.59). Catalysed by 3-hydroxyacyl-[acyl-carrier protein] dehydratase / trans-2-decenoyl-[acyl-carrier protein] isomerase: fabA (SMDB11_1034); 3-hydroxyacyl-[acyl-carrier-protein] dehydratase: SMDB11_1656, fabZ (SMDB11_3167).
(4) But-2-enoyl-[acyl-carrier protein] => Butyryl-[acp]. Butyryl-[acp] + NAD+ <=> But-2-enoyl-[acyl-carrier protein] + NADH + H+ (R04429, EC 1.3.1.9). Catalysed by enoyl-[acyl-carrier protein] reductase / trans-2-enoyl-CoA reductase (NAD+): SMDB11_1222.
(5) Butyryl-[acp] + Malonyl-[acyl-carrier protein] => 3-Oxohexanoyl-[acp]. Butyryl-[acp] + Malonyl-[acyl-carrier protein] <=> 3-Oxohexanoyl-[acp] + CO2 + Acyl-carrier protein (R04952, EC 2.3.1.179, 2.3.1.41). Catalysed by 3-oxoacyl-[acyl-carrier-protein] synthase I: fabB, SMDB11_3640; 3-oxoacyl-[acyl-carrier-protein] synthase II: SMDB11_1032, fabF, SMDB11_3637.
(6) 3-Oxohexanoyl-[acp] => (3R)-3-Hydroxyhexanoyl-[acyl-carrier protein]. (3R)-3-Hydroxyhexanoyl-[acyl-carrier protein] + NADP+ <=> 3-Oxohexanoyl-[acp] + NADPH + H+ (R04953, EC 1.1.1.100). Catalysed by 3-oxoacyl-[acyl-carrier protein] reductase: fabG, SMDB11_2286, SMDB11_2430, SMDB11_2431, SMDB11_3118, SMDB11_3638, SMDB11_3690, SMDB11_4232, SMDB11_4699.
(7) (3R)-3-Hydroxyhexanoyl-[acyl-carrier protein] => trans-Hex-2-enoyl-[acp]. (3R)-3-Hydroxyhexanoyl-[acyl-carrier protein] <=> trans-Hex-2-enoyl-[acp] + H2O (R04954, EC 4.2.1.59). Catalysed by 3-hydroxyacyl-[acyl-carrier protein] dehydratase / trans-2-decenoyl-[acyl-carrier protein] isomerase: fabA; 3-hydroxyacyl-[acyl-carrier-protein] dehydratase: SMDB11_1656, fabZ.
(8) trans-Hex-2-enoyl-[acp] => Hexanoyl-[acp]. Hexanoyl-[acp] + NAD+ <=> trans-Hex-2-enoyl-[acp] + NADH + H+ (R04955, EC 1.3.1.9). Catalysed by enoyl-[acyl-carrier protein] reductase / trans-2-enoyl-CoA reductase (NAD+): SMDB11_1222.
(9) Hexanoyl-[acp] + Malonyl-[acyl-carrier protein] => 3-Oxooctanoyl-[acp]. Hexanoyl-[acp] + Malonyl-[acyl-carrier protein] <=> 3-Oxooctanoyl-[acp] + CO2 + Acyl-carrier protein (R04957, EC 2.3.1.179, 2.3.1.41). Catalysed by 3-oxoacyl-[acyl-carrier-protein] synthase I: fabB, SMDB11_3640; 3-oxoacyl-[acyl-carrier-protein] synthase II: SMDB11_1032, fabF, SMDB11_3637.
(10) 3-Oxooctanoyl-[acp] => (3R)-3-Hydroxyoctanoyl-[acyl-carrier protein]. (3R)-3-Hydroxyoctanoyl-[acyl-carrier protein] + NADP+ <=> 3-Oxooctanoyl-[acp] + NADPH + H+ (R04536, EC 1.1.1.100). Catalysed by 3-oxoacyl-[acyl-carrier protein] reductase: fabG, SMDB11_2286, SMDB11_2430, SMDB11_2431, SMDB11_3118, SMDB11_3638, SMDB11_3690, SMDB11_4232, SMDB11_4699.
(11) (3R)-3-Hydroxyoctanoyl-[acyl-carrier protein] => trans-Oct-2-enoyl-[acp]. (3R)-3-Hydroxyoctanoyl-[acyl-carrier protein] <=> trans-Oct-2-enoyl-[acp] + H2O (R04537, EC 4.2.1.59). Catalysed by 3-hydroxyacyl-[acyl-carrier protein] dehydratase / trans-2-decenoyl-[acyl-carrier protein] isomerase: fabA; 3-hydroxyacyl-[acyl-carrier-protein] dehydratase: SMDB11_1656, fabZ.
(12) trans-Oct-2-enoyl-[acp] => Octanoyl-[acp]. Octanoyl-[acp] + NAD+ <=> trans-Oct-2-enoyl-[acp] + NADH + H+ (R04958, EC 1.3.1.9). Catalysed by enoyl-[acyl-carrier protein] reductase / trans-2-enoyl-CoA reductase (NAD+): SMDB11_1222.
(13) Octanoyl-[acp] + Malonyl-[acyl-carrier protein] => 3-Oxodecanoyl-[acp]. Octanoyl-[acp] + Malonyl-[acyl-carrier protein] <=> 3-Oxodecanoyl-[acp] + CO2 + Acyl-carrier protein (R04960, EC 2.3.1.179, 2.3.1.41). Catalysed by 3-oxoacyl-[acyl-carrier-protein] synthase I: fabB, SMDB11_3640; 3-oxoacyl-[acyl-carrier-protein] synthase II: SMDB11_1032, fabF, SMDB11_3637.
(14) 3-Oxodecanoyl-[acp] => (3R)-3-Hydroxydecanoyl-[acyl-carrier protein]. (3R)-3-Hydroxydecanoyl-[acyl-carrier protein] + NADP+ <=> 3-Oxodecanoyl-[acp] + NADPH (R04534, EC 1.1.1.100). Catalysed by 3-oxoacyl-[acyl-carrier protein] reductase: fabG, SMDB11_2286, SMDB11_2430, SMDB11_2431, SMDB11_3118, SMDB11_3638, SMDB11_3690, SMDB11_4232, SMDB11_4699.
(15) (3R)-3-Hydroxydecanoyl-[acyl-carrier protein] => trans-Dec-2-enoyl-[acp]. (3R)-3-Hydroxydecanoyl-[acyl-carrier protein] <=> trans-Dec-2-enoyl-[acp] + H2O (R04535, EC 4.2.1.59). Catalysed by 3-hydroxyacyl-[acyl-carrier protein] dehydratase / trans-2-decenoyl-[acyl-carrier protein] isomerase: fabA; 3-hydroxyacyl-[acyl-carrier-protein] dehydratase: SMDB11_1656, fabZ.
(16) trans-Dec-2-enoyl-[acp] => Decanoyl-[acp]. Decanoyl-[acp] + NAD+ <=> trans-Dec-2-enoyl-[acp] + NADH + H+ (R04961, EC 1.3.1.9). Catalysed by enoyl-[acyl-carrier protein] reductase / trans-2-enoyl-CoA reductase (NAD+): SMDB11_1222.
(17) Decanoyl-[acp] + Malonyl-[acyl-carrier protein] => 3-Oxododecanoyl-[acp]. Decanoyl-[acp] + Malonyl-[acyl-carrier protein] <=> 3-Oxododecanoyl-[acp] + CO2 + Acyl-carrier protein (R04963, EC 2.3.1.179, 2.3.1.41). Catalysed by 3-oxoacyl-[acyl-carrier-protein] synthase I: fabB, SMDB11_3640; 3-oxoacyl-[acyl-carrier-protein] synthase II: SMDB11_1032, fabF, SMDB11_3637.
(18) 3-Oxododecanoyl-[acp] => (3R)-3-Hydroxydodecanoyl-[acyl-carrier protein]. (3R)-3-Hydroxydodecanoyl-[acyl-carrier protein] + NADP+ <=> 3-Oxododecanoyl-[acp] + NADPH + H+ (R04964, EC 1.1.1.100). Catalysed by 3-oxoacyl-[acyl-carrier protein] reductase: fabG, SMDB11_2286, SMDB11_2430, SMDB11_2431, SMDB11_3118, SMDB11_3638, SMDB11_3690, SMDB11_4232, SMDB11_4699.
(19) (3R)-3-Hydroxydodecanoyl-[acyl-carrier protein] => trans-Dodec-2-enoyl-[acp]. (3R)-3-Hydroxydodecanoyl-[acyl-carrier protein] <=> trans-Dodec-2-enoyl-[acp] + H2O (R04965, EC 4.2.1.59). Catalysed by 3-hydroxyacyl-[acyl-carrier protein] dehydratase / trans-2-decenoyl-[acyl-carrier protein] isomerase: fabA; 3-hydroxyacyl-[acyl-carrier-protein] dehydratase: SMDB11_1656, fabZ.
(20) trans-Dodec-2-enoyl-[acp] => Dodecanoyl-[acyl-carrier protein]. Dodecanoyl-[acyl-carrier protein] + NAD+ <=> trans-Dodec-2-enoyl-[acp] + NADH + H+ (R04724, EC 1.3.1.9). Catalysed by enoyl-[acyl-carrier protein] reductase / trans-2-enoyl-CoA reductase (NAD+): SMDB11_1222.
(21) Dodecanoyl-[acyl-carrier protein] + Malonyl-[acyl-carrier protein] => 3-Oxotetradecanoyl-[acp]. Dodecanoyl-[acyl-carrier protein] + Malonyl-[acyl-carrier protein] <=> 3-Oxotetradecanoyl-[acp] + CO2 + Acyl-carrier protein (R04726, EC 2.3.1.179, 2.3.1.41). Catalysed by 3-oxoacyl-[acyl-carrier-protein] synthase I: fabB, SMDB11_3640; 3-oxoacyl-[acyl-carrier-protein] synthase II: SMDB11_1032, fabF, SMDB11_3637.
(22) 3-Oxotetradecanoyl-[acp] => (3R)-3-Hydroxytetradecanoyl-[acyl-carrier protein]. (3R)-3-Hydroxytetradecanoyl-[acyl-carrier protein] + NADP+ <=> 3-Oxotetradecanoyl-[acp] + NADPH + H+ (R04566, EC 1.1.1.100). Catalysed by 3-oxoacyl-[acyl-carrier protein] reductase: fabG, SMDB11_2286, SMDB11_2430, SMDB11_2431, SMDB11_3118, SMDB11_3638, SMDB11_3690, SMDB11_4232, SMDB11_4699.
(23) (3R)-3-Hydroxytetradecanoyl-[acyl-carrier protein] => trans-Tetradec-2-enoyl-[acp]. (3R)-3-Hydroxytetradecanoyl-[acyl-carrier protein] <=> trans-Tetradec-2-enoyl-[acp] + H2O (R04568, EC 4.2.1.59). Catalysed by 3-hydroxyacyl-[acyl-carrier protein] dehydratase / trans-2-decenoyl-[acyl-carrier protein] isomerase: fabA; 3-hydroxyacyl-[acyl-carrier-protein] dehydratase: SMDB11_1656, fabZ.
(24) trans-Tetradec-2-enoyl-[acp] => Tetradecanoyl-[acp]. Tetradecanoyl-[acp] + NAD+ <=> trans-Tetradec-2-enoyl-[acp] + NADH + H+ (R04966, EC 1.3.1.9). Catalysed by enoyl-[acyl-carrier protein] reductase / trans-2-enoyl-CoA reductase (NAD+): SMDB11_1222.
(25) Tetradecanoyl-[acp] + Malonyl-[acyl-carrier protein] => 3-Oxohexadecanoyl-[acp]. Tetradecanoyl-[acp] + Malonyl-[acyl-carrier protein] <=> 3-Oxohexadecanoyl-[acp] + CO2 + Acyl-carrier protein (R04968, EC 2.3.1.179, 2.3.1.41). Catalysed by 3-oxoacyl-[acyl-carrier-protein] synthase I: fabB, SMDB11_3640; 3-oxoacyl-[acyl-carrier-protein] synthase II: SMDB11_1032, fabF, SMDB11_3637.
(26) 3-Oxohexadecanoyl-[acp] => (3R)-3-Hydroxypalmitoyl-[acyl-carrier protein]. (3R)-3-Hydroxypalmitoyl-[acyl-carrier protein] + NADP+ <=> 3-Oxohexadecanoyl-[acp] + NADPH + H+ (R04543, EC 1.1.1.100). Catalysed by 3-oxoacyl-[acyl-carrier protein] reductase: fabG, SMDB11_2286, SMDB11_2430, SMDB11_2431, SMDB11_3118, SMDB11_3638, SMDB11_3690, SMDB11_4232, SMDB11_4699.
(27) (3R)-3-Hydroxypalmitoyl-[acyl-carrier protein] => trans-Hexadec-2-enoyl-[acp]. (3R)-3-Hydroxypalmitoyl-[acyl-carrier protein] <=> trans-Hexadec-2-enoyl-[acp] + H2O (R04544, EC 4.2.1.59). Catalysed by 3-hydroxyacyl-[acyl-carrier protein] dehydratase / trans-2-decenoyl-[acyl-carrier protein] isomerase: fabA; 3-hydroxyacyl-[acyl-carrier-protein] dehydratase: SMDB11_1656, fabZ.
(28) trans-Hexadec-2-enoyl-[acp] => Hexadecanoyl-[acp]. Hexadecanoyl-[acp] + NAD+ <=> trans-Hexadec-2-enoyl-[acp] + NADH + H+ (R04969, EC 1.3.1.9). Catalysed by enoyl-[acyl-carrier protein] reductase / trans-2-enoyl-CoA reductase (NAD+): SMDB11_1222.

## beta-Oxidation (module M00087, complete in this genome)
(1) Palmitoyl-CoA => trans-Hexadec-2-enoyl-CoA. Palmitoyl-CoA + FAD <=> trans-Hexadec-2-enoyl-CoA + FADH2 (R01279, EC 1.3.99.-). Catalysed by acyl-CoA dehydrogenase: fadE (SMDB11_0205).
(2) trans-Hexadec-2-enoyl-CoA <=> (S)-3-Hydroxyhexadecanoyl-CoA. (S)-3-Hydroxyhexadecanoyl-CoA <=> trans-Hexadec-2-enoyl-CoA + H2O (R04738, EC 4.2.1.17). Catalysed by enoyl-CoA hydratase: paaF (SMDB11_2351); 3-hydroxyacyl-CoA dehydrogenase / enoyl-CoA hydratase / 3-hydroxybutyryl-CoA epimerase: fadJ (SMDB11_2771); 3-hydroxyacyl-CoA dehydrogenase / enoyl-CoA hydratase / 3-hydroxybutyryl-CoA epimerase / enoyl-CoA isomerase: fadB (SMDB11_4358).
(3) (S)-3-Hydroxyhexadecanoyl-CoA <=> 3-Oxopalmitoyl-CoA. (S)-3-Hydroxyhexadecanoyl-CoA + NAD+ <=> 3-Oxopalmitoyl-CoA + NADH + H+ (R04737, EC 1.1.1.35). Catalysed by 3-hydroxyacyl-CoA dehydrogenase / enoyl-CoA hydratase / 3-hydroxybutyryl-CoA epimerase: fadJ; 3-hydroxyacyl-CoA dehydrogenase / enoyl-CoA hydratase / 3-hydroxybutyryl-CoA epimerase / enoyl-CoA isomerase: fadB.
(4) 3-Oxopalmitoyl-CoA <=> Tetradecanoyl-CoA + Acetyl-CoA. Tetradecanoyl-CoA + Acetyl-CoA <=> CoA + 3-Oxopalmitoyl-CoA (R03991, EC 2.3.1.16). Catalysed by acetyl-CoA acyltransferase: fadI (SMDB11_2772), fadA (SMDB11_4357).
(5) Tetradecanoyl-CoA => trans-Tetradec-2-enoyl-CoA. Tetradecanoyl-CoA + FAD <=> trans-Tetradec-2-enoyl-CoA + FADH2 (R03990, EC 1.3.99.-). Catalysed by acyl-CoA dehydrogenase: fadE.
(6) trans-Tetradec-2-enoyl-CoA <=> (S)-3-Hydroxytetradecanoyl-CoA. (S)-3-Hydroxytetradecanoyl-CoA <=> trans-Tetradec-2-enoyl-CoA + H2O (R04740, EC 4.2.1.17). Catalysed by enoyl-CoA hydratase: paaF; 3-hydroxyacyl-CoA dehydrogenase / enoyl-CoA hydratase / 3-hydroxybutyryl-CoA epimerase: fadJ; 3-hydroxyacyl-CoA dehydrogenase / enoyl-CoA hydratase / 3-hydroxybutyryl-CoA epimerase / enoyl-CoA isomerase: fadB.
(7) (S)-3-Hydroxytetradecanoyl-CoA <=> 3-Oxotetradecanoyl-CoA. (S)-3-Hydroxytetradecanoyl-CoA + NAD+ <=> 3-Oxotetradecanoyl-CoA + NADH (R04739, EC 1.1.1.35). Catalysed by 3-hydroxyacyl-CoA dehydrogenase / enoyl-CoA hydratase / 3-hydroxybutyryl-CoA epimerase: fadJ; 3-hydroxyacyl-CoA dehydrogenase / enoyl-CoA hydratase / 3-hydroxybutyryl-CoA epimerase / enoyl-CoA isomerase: fadB.
(8) 3-Oxotetradecanoyl-CoA <=> Lauroyl-CoA + Acetyl-CoA. Lauroyl-CoA + Acetyl-CoA <=> CoA + 3-Oxotetradecanoyl-CoA (R03858, EC 2.3.1.16). Catalysed by acetyl-CoA acyltransferase: fadI, fadA.
(9) Lauroyl-CoA => 2-trans-Dodecenoyl-CoA. Lauroyl-CoA + FAD <=> 2-trans-Dodecenoyl-CoA + FADH2 (R03857, EC 1.3.99.-). Catalysed by acyl-CoA dehydrogenase: fadE.
(10) 2-trans-Dodecenoyl-CoA <=> (S)-3-Hydroxydodecanoyl-CoA. (S)-3-Hydroxydodecanoyl-CoA <=> 2-trans-Dodecenoyl-CoA + H2O (R04170, EC 4.2.1.17). Catalysed by enoyl-CoA hydratase: paaF; 3-hydroxyacyl-CoA dehydrogenase / enoyl-CoA hydratase / 3-hydroxybutyryl-CoA epimerase: fadJ; 3-hydroxyacyl-CoA dehydrogenase / enoyl-CoA hydratase / 3-hydroxybutyryl-CoA epimerase / enoyl-CoA isomerase: fadB.
(11) (S)-3-Hydroxydodecanoyl-CoA <=> 3-Oxododecanoyl-CoA. (S)-3-Hydroxydodecanoyl-CoA + NAD+ <=> 3-Oxododecanoyl-CoA + NADH + H+ (R04741, EC 1.1.1.35). Catalysed by 3-hydroxyacyl-CoA dehydrogenase / enoyl-CoA hydratase / 3-hydroxybutyryl-CoA epimerase: fadJ; 3-hydroxyacyl-CoA dehydrogenase / enoyl-CoA hydratase / 3-hydroxybutyryl-CoA epimerase / enoyl-CoA isomerase: fadB.
(12) 3-Oxododecanoyl-CoA <=> Decanoyl-CoA + Acetyl-CoA. Decanoyl-CoA + Acetyl-CoA <=> CoA + 3-Oxododecanoyl-CoA (R04742, EC 2.3.1.16). Catalysed by acetyl-CoA acyltransferase: fadI, fadA.
(13) Decanoyl-CoA => trans-Dec-2-enoyl-CoA. Decanoyl-CoA + FAD <=> trans-Dec-2-enoyl-CoA + FADH2 (R04754, EC 1.3.99.-). Catalysed by acyl-CoA dehydrogenase: fadE.
(14) trans-Dec-2-enoyl-CoA <=> (S)-Hydroxydecanoyl-CoA. (S)-Hydroxydecanoyl-CoA <=> trans-Dec-2-enoyl-CoA + H2O (R04744, EC 4.2.1.17). Catalysed by enoyl-CoA hydratase: paaF; 3-hydroxyacyl-CoA dehydrogenase / enoyl-CoA hydratase / 3-hydroxybutyryl-CoA epimerase: fadJ; 3-hydroxyacyl-CoA dehydrogenase / enoyl-CoA hydratase / 3-hydroxybutyryl-CoA epimerase / enoyl-CoA isomerase: fadB.
(15) (S)-Hydroxydecanoyl-CoA <=> 3-Oxodecanoyl-CoA. Reaction R04743. No gene is listed for this step.
(16) 3-Oxodecanoyl-CoA <=> Octanoyl-CoA + Acetyl-CoA. Octanoyl-CoA + Acetyl-CoA <=> CoA + 3-Oxodecanoyl-CoA (R03778, EC 2.3.1.16). Catalysed by acetyl-CoA acyltransferase: fadI, fadA.
(17) Octanoyl-CoA => trans-Oct-2-enoyl-CoA. Octanoyl-CoA + FAD <=> trans-Oct-2-enoyl-CoA + FADH2 (R03777, EC 1.3.99.-). Catalysed by acyl-CoA dehydrogenase: fadE.
(18) trans-Oct-2-enoyl-CoA <=> (S)-3-Hydroxyoctanoyl-CoA. (S)-3-Hydroxyoctanoyl-CoA <=> trans-Oct-2-enoyl-CoA + H2O (R04746, EC 4.2.1.17). Catalysed by enoyl-CoA hydratase: paaF; 3-hydroxyacyl-CoA dehydrogenase / enoyl-CoA hydratase / 3-hydroxybutyryl-CoA epimerase: fadJ; 3-hydroxyacyl-CoA dehydrogenase / enoyl-CoA hydratase / 3-hydroxybutyryl-CoA epimerase / enoyl-CoA isomerase: fadB.
(19) (S)-3-Hydroxyoctanoyl-CoA <=> 3-Oxooctanoyl-CoA. (S)-3-Hydroxyoctanoyl-CoA + NAD+ <=> 3-Oxooctanoyl-CoA + NADH + H+ (R04745, EC 1.1.1.35). Catalysed by 3-hydroxyacyl-CoA dehydrogenase / enoyl-CoA hydratase / 3-hydroxybutyryl-CoA epimerase: fadJ; 3-hydroxyacyl-CoA dehydrogenase / enoyl-CoA hydratase / 3-hydroxybutyryl-CoA epimerase / enoyl-CoA isomerase: fadB.
(20) 3-Oxooctanoyl-CoA <=> Hexanoyl-CoA + Acetyl-CoA. Hexanoyl-CoA + Acetyl-CoA <=> CoA + 3-Oxooctanoyl-CoA (R04747, EC 2.3.1.16). Catalysed by acetyl-CoA acyltransferase: fadI, fadA.
(21) Hexanoyl-CoA => trans-Hex-2-enoyl-CoA. Hexanoyl-CoA + FAD <=> trans-Hex-2-enoyl-CoA + FADH2 (R04751, EC 1.3.99.-). Catalysed by acyl-CoA dehydrogenase: fadE.
(22) trans-Hex-2-enoyl-CoA <=> (S)-Hydroxyhexanoyl-CoA. (S)-Hydroxyhexanoyl-CoA <=> trans-Hex-2-enoyl-CoA + H2O (R04749, EC 4.2.1.17). Catalysed by enoyl-CoA hydratase: paaF; 3-hydroxyacyl-CoA dehydrogenase / enoyl-CoA hydratase / 3-hydroxybutyryl-CoA epimerase: fadJ; 3-hydroxyacyl-CoA dehydrogenase / enoyl-CoA hydratase / 3-hydroxybutyryl-CoA epimerase / enoyl-CoA isomerase: fadB.
(23) (S)-Hydroxyhexanoyl-CoA <=> 3-Oxohexanoyl-CoA. (S)-Hydroxyhexanoyl-CoA + NAD+ <=> 3-Oxohexanoyl-CoA + NADH + H+ (R04748, EC 1.1.1.35). Catalysed by 3-hydroxyacyl-CoA dehydrogenase / enoyl-CoA hydratase / 3-hydroxybutyryl-CoA epimerase: fadJ; 3-hydroxyacyl-CoA dehydrogenase / enoyl-CoA hydratase / 3-hydroxybutyryl-CoA epimerase / enoyl-CoA isomerase: fadB.
(24) 3-Oxohexanoyl-CoA <=> Butanoyl-CoA + Acetyl-CoA. Acetyl-CoA + Butanoyl-CoA <=> CoA + 3-Oxohexanoyl-CoA (R01177, EC 2.3.1.16, 2.3.1.9). Catalysed by acetyl-CoA C-acetyltransferase: SMDB11_4664; acetyl-CoA acyltransferase: fadI, fadA.
(25) Butanoyl-CoA <=> Crotonoyl-CoA. Butanoyl-CoA + FAD <=> FADH2 + Crotonoyl-CoA (R01175, EC 1.3.99.-). Catalysed by acyl-CoA dehydrogenase: fadE.
(26) Crotonoyl-CoA <=> (S)-3-Hydroxybutanoyl-CoA. (S)-3-Hydroxybutanoyl-CoA <=> Crotonoyl-CoA + H2O (R03026, EC 4.2.1.17). Catalysed by enoyl-CoA hydratase: paaF; 3-hydroxyacyl-CoA dehydrogenase / enoyl-CoA hydratase / 3-hydroxybutyryl-CoA epimerase: fadJ; 3-hydroxyacyl-CoA dehydrogenase / enoyl-CoA hydratase / 3-hydroxybutyryl-CoA epimerase / enoyl-CoA isomerase: fadB.
(27) (S)-3-Hydroxybutanoyl-CoA <=> Acetoacetyl-CoA. (S)-3-Hydroxybutanoyl-CoA + NAD+ <=> Acetoacetyl-CoA + NADH + H+ (R01975, EC 1.1.1.35). Catalysed by 3-hydroxyacyl-CoA dehydrogenase / enoyl-CoA hydratase / 3-hydroxybutyryl-CoA epimerase: fadJ; 3-hydroxyacyl-CoA dehydrogenase / enoyl-CoA hydratase / 3-hydroxybutyryl-CoA epimerase / enoyl-CoA isomerase: fadB.
(28) Acetoacetyl-CoA <=> Acetyl-CoA. 2 Acetyl-CoA <=> CoA + Acetoacetyl-CoA (R00238, EC 2.3.1.16, 2.3.1.9). Catalysed by acetyl-CoA C-acetyltransferase: SMDB11_4664; acetyl-CoA acyltransferase: fadI, fadA.

## Fatty acid biosynthesis, initiation (module M00082, complete in this genome)
(1) Acetyl-CoA => Malonyl-CoA. ATP + Acetyl-CoA + HCO3- <=> ADP + Orthophosphate + Malonyl-CoA (R00742, EC 6.4.1.2). Catalysed by acetyl-CoA carboxylase, biotin carboxylase subunit: accC (SMDB11_3669); acetyl-CoA carboxylase carboxyl transferase subunit alpha: accA (SMDB11_3162); acetyl-CoA carboxylase carboxyl transferase subunit beta: accD (SMDB11_2732); acetyl-CoA carboxylase biotin carboxyl carrier protein: accB (SMDB11_3668).
(2) Malonyl-CoA => Malonyl-[acyl-carrier protein]. Malonyl-CoA + Acyl-carrier protein <=> CoA + Malonyl-[acyl-carrier protein] (R01626, EC 2.3.1.39). Catalysed by [acyl-carrier-protein] S-malonyltransferase: fabD (SMDB11_1163).
(3) From the substrate of step 1: Acetyl-CoA => Acetyl-[acyl-carrier protein]. Reaction R01624. No gene is listed for this step.
(4) Acetyl-[acyl-carrier protein] + Malonyl-[acyl-carrier protein] => Acetoacetyl-[acp]. Reaction R04355 (fabB, SMDB11_3640, SMDB11_1032, fabF, SMDB11_3637), as in step 1 of module M00083.
Alternative to steps 3-4: Acetyl-CoA + Malonyl-[acyl-carrier protein] => Acetoacetyl-[acp]. Acetyl-CoA + Malonyl-[acyl-carrier protein] <=> Acetoacetyl-[acp] + CoA + CO2 (R10707, EC 2.3.1.180). Catalysed by 3-oxoacyl-[acyl-carrier-protein] synthase III: fabH (SMDB11_1162), SMDB11_2138.

## Further reactions
Hexadecanoic acid => Palmitoyl-CoA. ATP + Hexadecanoic acid + CoA <=> AMP + Palmitoyl-CoA + Diphosphate (R01280, EC 6.2.1.3). Catalysed by long-chain-fatty-acid---CoA ligase: SMDB11_0060, fadD (SMDB11_2027).
Hexadecanoyl-[acp] => 3-Oxostearoyl-[acp]. Hexadecanoyl-[acp] + Malonyl-[acyl-carrier protein] <=> 3-Oxostearoyl-[acp] + Acyl-carrier protein + CO2 (R07762, EC 2.3.1.179, 2.3.1.41). Catalysed by 3-oxoacyl-[acyl-carrier-protein] synthase I: fabB, SMDB11_3640; 3-oxoacyl-[acyl-carrier-protein] synthase II: SMDB11_1032, fabF, SMDB11_3637.
3-Oxostearoyl-[acp] => (3R)-3-Hydroxyoctadecanoyl-[acyl-carrier protein]. 3-Oxostearoyl-[acp] + NADPH + H+ <=> (3R)-3-Hydroxyoctadecanoyl-[acyl-carrier protein] + NADP+ (R07763, EC 1.1.1.100). Catalysed by 3-oxoacyl-[acyl-carrier protein] reductase: fabG, SMDB11_2286, SMDB11_2430, SMDB11_2431, SMDB11_3118, SMDB11_3638, SMDB11_3690, SMDB11_4232, SMDB11_4699.
(3R)-3-Hydroxyoctadecanoyl-[acyl-carrier protein] => (2E)-Octadecenoyl-[acp]. (3R)-3-Hydroxyoctadecanoyl-[acyl-carrier protein] <=> (2E)-Octadecenoyl-[acp] + H2O (R07764, EC 2.3.1.-, 4.2.1.-). Catalysed by 3-hydroxyacyl-[acyl-carrier-protein] dehydratase: SMDB11_1656, fabZ.

## Modules complete in this genome
beta-Oxidation, acyl-CoA synthesis (M00086)
Fatty acid biosynthesis, initiation (M00082)
Fatty acid biosynthesis, elongation (M00083)
beta-Oxidation (M00087)
